Mus musculus (SchroederLabWSU/ecMMU1868-TPS): Fructose and mannose metabolism
Organism: Mus musculus
66 reactions and 31 genes.

- ATP + L-Fucose + 6.09803 prot_A0A1D5RMI1 => ADP + L-Fucose 1-Phosphate + H+ in the cytoplasm. Fucokinase (EC 2.7.1.52), encoded by Fcsk.
- L-Fucose 1-Phosphate + GTP + H+ + 5.04336 prot_G5E8F4 => Guanosine-5'-Diphosphate-L-Fucose + Diphosphate in the cytoplasm. Fucose-1-phosphate guanylyltransferase (EC 2.7.7.30), encoded by Fpgt.
- Guanosine-5'-Diphosphate-L-Fucose + Diphosphate + 5.04336 prot_G5E8F4 => L-Fucose 1-Phosphate + GTP + H+ in the cytoplasm. Fucose-1-phosphate guanylyltransferase (reversible) (EC 2.7.7.30), encoded by Fpgt.
- L-Fucose 1-Phosphate + GTP + H+ + 160720 prot_Q5GIG6 => Guanosine-5'-Diphosphate-L-Fucose + Diphosphate in the cytoplasm. Fucose-1-phosphate guanylyltransferase (EC 2.7.7.30), encoded by Tnni3k.
- Guanosine-5'-Diphosphate-L-Fucose + Diphosphate + 160720 prot_Q5GIG6 => L-Fucose 1-Phosphate + GTP + H+ in the cytoplasm. Fucose-1-phosphate guanylyltransferase (reversible) (EC 2.7.7.30), encoded by Tnni3k.
- GTP + H+ + D-Mannose 1-Phosphate + 698.425 prot_A0A087WPV7 => Guanosine-Diphosphate-Alpha-D-Mannose + Diphosphate in the cytoplasm. Mannose 1 phosphate guanylyltransferase (EC 2.7.7.13), encoded by Gmppa.
- Guanosine-Diphosphate-Alpha-D-Mannose + 0.155816 prot_J3QMC6 => Guanosine-5'-Diphosphate-4-Dehydro-6-Deoxy-Alpha-D-Mannose + H2O in the cytoplasm. GDP-D-mannose dehydratase (EC 4.2.1.47), encoded by Gmds.
- Guanosine-5'-Diphosphate-4-Dehydro-6-Deoxy-Alpha-D-Mannose + H+ + NADPH + 13.2881 prot_P23591 => Guanosine-5'-Diphosphate-L-Fucose + NADP+ in the cytoplasm. GDP-L-fucose synthase (EC 1.1.1.271), encoded by Gfus.
- GTP + H+ + D-Mannose 1-Phosphate + 0.0566006 prot_Q8BTZ7 => Guanosine-Diphosphate-Alpha-D-Mannose + Diphosphate in the cytoplasm. Mannose 1 phosphate guanylyltransferase (EC 2.7.7.13), encoded by Gmppb.
- ATP + D-Mannose + 18.1358 prot_B4YB29 => ADP + H+ + D-Mannose 6-Phosphate in the cytoplasm. Hexokinase (D-mannose:ATP) (EC 2.7.1.1, 2.7.1.7), encoded by Hk1.
- D-Mannose 6-Phosphate + 0.000158445 prot_F6Q3K8 => D-Fructose 6-Phosphate in the cytoplasm. Mannose-6-phosphate isomerase (EC 5.3.1.8), encoded by Mpi.
- D-Fructose 6-Phosphate + 0.0264638 prot_F6Q3K8 => D-Mannose 6-Phosphate in the cytoplasm. Mannose-6-phosphate isomerase (reversible) (EC 5.3.1.8), encoded by Mpi.
- D-Mannose 6-Phosphate + 1.60934 prot_A0A2R8W6J8 => D-Mannose 1-Phosphate in the cytoplasm. Phosphomannomutase (reversible) (EC 5.4.2.8), encoded by Pmm1.
- GDP + H+ + D-Mannose 1-Phosphate + 550.523 prot_A0A087WPV7 => Guanosine-Diphosphate-Alpha-D-Mannose + Orthophosphate in the cytoplasm. Mannose-1-phosphate guanylyltransferase (GDP) (EC 2.7.7.22), encoded by Gmppa.
- GDP + H+ + D-Mannose 1-Phosphate + 0.0566006 prot_Q8BTZ7 => Guanosine-Diphosphate-Alpha-D-Mannose + Orthophosphate in the cytoplasm. Mannose-1-phosphate guanylyltransferase (GDP) (EC 2.7.7.22), encoded by Gmppb.
- D-Mannose 1-Phosphate + 1.60934 prot_A0A2R8W6J8 => D-Mannose 6-Phosphate in the cytoplasm. Phosphomannomutase (EC 5.4.2.8), encoded by Pmm1.
- D-Mannose 6-Phosphate + 2.18363 prot_A2CEK3 => D-Mannose 1-Phosphate in the cytoplasm. Phosphomannomutase (reversible) (EC 5.4.2.8), encoded by Pgm2.
- D-Mannose 1-Phosphate + 1.92241 prot_A2CEK3 => D-Mannose 6-Phosphate in the cytoplasm. Phosphomannomutase (EC 5.4.2.8), encoded by Pgm2.
- D-Mannose 6-Phosphate + 1.74602 prot_Q545N8 => D-Mannose 1-Phosphate in the cytoplasm. Phosphomannomutase (reversible) (EC 5.4.2.8), encoded by Pmm2.
- D-Mannose 1-Phosphate + 1.74602 prot_Q545N8 => D-Mannose 6-Phosphate in the cytoplasm. Phosphomannomutase (EC 5.4.2.8), encoded by Pmm2.
- ATP + D-Fructose 6-Phosphate + 0.114843 prot_Q8BX50 => ADP + Beta-D-Fructofuranose 2,6-Bisphosphate + H+ in the cytoplasm. 6 phosphofructo 2 kinase (EC 2.7.1.105), encoded by Pfkfb4.
- Beta-D-Fructofuranose 2,6-Bisphosphate + H2O + 0.223131 prot_P35846 => D-Fructose 6-Phosphate + Orthophosphate in the cytoplasm. Fructose 2 6 bisphosphate 2 phosphatase (EC 3.1.3.46), encoded by Fbp1.
- ATP + D-Fructose 6-Phosphate + 7.2313 prot_A2AFM8 => ADP + Beta-D-Fructofuranose 2,6-Bisphosphate + H+ in the cytoplasm. 6 phosphofructo 2 kinase (EC 2.7.1.105), encoded by Pfkfb1.
- Beta-D-Fructofuranose 2,6-Bisphosphate + H2O + 13.6167 prot_Q8BX50 => D-Fructose 6-Phosphate + Orthophosphate in the cytoplasm. Fructose 2 6 bisphosphate 2 phosphatase (EC 3.1.3.46), encoded by Pfkfb4.
- ATP + D-Fructose 6-Phosphate + 0.063695 prot_Q3UU45 => ADP + Beta-D-Fructofuranose 2,6-Bisphosphate + H+ in the cytoplasm. 6 phosphofructo 2 kinase (EC 2.7.1.105), encoded by Pfkfb3.
- Beta-D-Fructofuranose 2,6-Bisphosphate + H2O + 7.19482 prot_A2AFM8 => D-Fructose 6-Phosphate + Orthophosphate in the cytoplasm. Fructose 2 6 bisphosphate 2 phosphatase (EC 3.1.3.46), encoded by Pfkfb1.
- ATP + D-Fructose 6-Phosphate + 0.322594 prot_A0A087WRG0 => ADP + Beta-D-Fructofuranose 2,6-Bisphosphate + H+ in the cytoplasm. 6 phosphofructo 2 kinase (EC 2.7.1.105), encoded by Pfkfb2.
- Beta-D-Fructofuranose 2,6-Bisphosphate + H2O + 7.5522 prot_Q3UU45 => D-Fructose 6-Phosphate + Orthophosphate in the cytoplasm. Fructose 2 6 bisphosphate 2 phosphatase (EC 3.1.3.46), encoded by Pfkfb3.
- D-Fructose 6-Phosphate + 1.58074 prot_P12382 + Uridine-5'-TrIphosphate => D-Fructose 1,6-Bisphosphate + H+ + Uridine Diphosphate in the cytoplasm. UTP:D-fructose-6-phosphate 1-phosphotransferase EC:2.7.1.11, encoded by Pfkl.
- Beta-D-Fructofuranose 2,6-Bisphosphate + H2O + 38.2494 prot_A0A087WRG0 => D-Fructose 6-Phosphate + Orthophosphate in the cytoplasm. Fructose 2 6 bisphosphate 2 phosphatase (EC 3.1.3.46), encoded by Pfkfb2.
- Beta-D-Fructofuranose 2,6-Bisphosphate + H2O + 0.82203 prot_Q05685 => D-Fructose 6-Phosphate + Orthophosphate in the cytoplasm. Fructose 2 6 bisphosphate 2 phosphatase (EC 3.1.3.46), encoded by Fbp2.
- ATP + D-Mannose + 0.00271084 prot_Q6LE83 => ADP + H+ + D-Mannose 6-Phosphate in the cytoplasm. Hexokinase (D-mannose:ATP) (EC 2.7.1.1, 2.7.1.7), encoded by Gck.
- ATP + D-Mannose + 0.00170162 prot_E9Q9M6 => ADP + H+ + D-Mannose 6-Phosphate in the cytoplasm. Hexokinase (D-mannose:ATP) (EC 2.7.1.1, 2.7.1.7), encoded by Hk2.
- ATP + D-Mannose + 0.0120294 prot_D3Z2E4 => ADP + H+ + D-Mannose 6-Phosphate in the cytoplasm. Hexokinase (D-mannose:ATP) (EC 2.7.1.1, 2.7.1.7), encoded by Hk3.
- ATP + D-Mannose + 2.34754 prot_Q91W97 => ADP + H+ + D-Mannose 6-Phosphate in the cytoplasm. Hexokinase (D-mannose:ATP) (EC 2.7.1.1, 2.7.1.7), encoded by Hkdc1.
- Iinosine-5'-Triphosphate + D-Mannose + 18.1358 prot_B4YB29 => H+ + Inosine-5'-Diphosphate + D-Mannose 6-Phosphate in the cytoplasm. Glycolysis / Glyconeogenesis EC:2.7.1.1, encoded by Hk1.
- Iinosine-5'-Triphosphate + D-Mannose + 0.00170162 prot_E9Q9M6 => H+ + Inosine-5'-Diphosphate + D-Mannose 6-Phosphate in the cytoplasm. Glycolysis / Glyconeogenesis EC:2.7.1.1, encoded by Hk2.
- Iinosine-5'-Triphosphate + D-Mannose + 0.0120294 prot_D3Z2E4 => H+ + Inosine-5'-Diphosphate + D-Mannose 6-Phosphate in the cytoplasm. Glycolysis / Glyconeogenesis EC:2.7.1.1, encoded by Hk3.
- Deoxyadenosine Triphosphate + D-Mannose + 18.1358 prot_B4YB29 => Deoxyadenosine Diphosphate + H+ + D-Mannose 6-Phosphate in the cytoplasm. Glycolysis / Glyconeogenesis EC:2.7.1.1, encoded by Hk1.
- Deoxyadenosine Triphosphate + D-Mannose + 0.00170162 prot_E9Q9M6 => Deoxyadenosine Diphosphate + H+ + D-Mannose 6-Phosphate in the cytoplasm. Glycolysis / Glyconeogenesis EC:2.7.1.1, encoded by Hk2.
- Deoxyadenosine Triphosphate + D-Mannose + 0.0114455 prot_D3Z2E4 => Deoxyadenosine Diphosphate + H+ + D-Mannose 6-Phosphate in the cytoplasm. Glycolysis / Glyconeogenesis EC:2.7.1.1, encoded by Hk3.
- D-Fructose 1-Phosphate + 2.0614 prot_A6ZI44 => Dihydroxyacetone Phosphate + D-Glyceraldehyde in the cytoplasm. D Fructose 1 phosphate D glyceraldehyde 3 phosphate lyase (EC 4.1.2.13), encoded by Aldoa.
- Dihydroxyacetone Phosphate + D-Glyceraldehyde + 6266.67 prot_A6ZI44 => D-Fructose 1-Phosphate in the cytoplasm. D Fructose 1 phosphate D glyceraldehyde 3 phosphate lyase (reversible) (EC 4.1.2.13), encoded by Aldoa.
- D-Fructose 1-Phosphate + 1.8056 prot_Q3TJ66 => Dihydroxyacetone Phosphate + D-Glyceraldehyde in the cytoplasm. D Fructose 1 phosphate D glyceraldehyde 3 phosphate lyase (EC 4.1.2.13), encoded by Aldob.
- Dihydroxyacetone Phosphate + D-Glyceraldehyde + 5489.03 prot_Q3TJ66 => D-Fructose 1-Phosphate in the cytoplasm. D Fructose 1 phosphate D glyceraldehyde 3 phosphate lyase (reversible) (EC 4.1.2.13), encoded by Aldob.
- D-Fructose 1-Phosphate + 1.79984 prot_P05063 => Dihydroxyacetone Phosphate + D-Glyceraldehyde in the cytoplasm. D Fructose 1 phosphate D glyceraldehyde 3 phosphate lyase (EC 4.1.2.13), encoded by Aldoc.
- Dihydroxyacetone Phosphate + D-Glyceraldehyde + 5471.53 prot_P05063 => D-Fructose 1-Phosphate in the cytoplasm. D Fructose 1 phosphate D glyceraldehyde 3 phosphate lyase (reversible) (EC 4.1.2.13), encoded by Aldoc.
- ATP + D-Glyceraldehyde + 0.912804 prot_standard => ADP + Glyceraldehyde 3-Phosphate + H+ in the cytoplasm. Triokinase (EC 2.7.1.28), no gene assigned.
- ATP + D-Fructose + 0.00271084 prot_Q6LE83 => ADP + D-Fructose 6-Phosphate + H+ in the cytoplasm. Hexokinase (D-fructose:ATP) (EC 2.7.1.1, 2.7.1.4), encoded by Gck.
- ATP + D-Fructose + 35.5864 prot_B4YB29 => ADP + D-Fructose 6-Phosphate + H+ in the cytoplasm. Hexokinase (D-fructose:ATP) (EC 2.7.1.1, 2.7.1.4), encoded by Hk1.
- ATP + D-Fructose + 0.00508517 prot_D3Z2E4 => ADP + D-Fructose 6-Phosphate + H+ in the cytoplasm. Hexokinase (D-fructose:ATP) (EC 2.7.1.1, 2.7.1.4), encoded by Hk3.
- ATP + D-Fructose + 0.000696546 prot_E9Q9M6 => ADP + D-Fructose 6-Phosphate + H+ in the cytoplasm. Hexokinase (D-fructose:ATP) (EC 2.7.1.1, 2.7.1.4), encoded by Hk2.
- ATP + D-Fructose + 7.69791 prot_Q91W97 => ADP + D-Fructose 6-Phosphate + H+ in the cytoplasm. Hexokinase (D-fructose:ATP) (EC 2.7.1.1, 2.7.1.4), encoded by Hkdc1.
- ATP + D-Fructose + 1.31337 prot_Q9CPP1 => ADP + D-Fructose 1-Phosphate + H+ in the cytoplasm. Ketohexokinase (EC 2.7.1.3), encoded by Khk.
- NAD+ + 0.912804 prot_standard + D-Sorbitol => D-Glucose + H+ + NADH in the cytoplasm. Aldehyde Reductase (EC 1.1.1.21), no gene assigned.
- D-Glucose + H+ + NADH + 0.912804 prot_standard => NAD+ + D-Sorbitol in the cytoplasm. Aldehyde Reductase (reversible) (EC 1.1.1.21), no gene assigned.
- NAD+ + 0.0209975 prot_Q64442 + D-Sorbitol => D-Fructose + H+ + NADH in the cytoplasm. D sorbitol dehydrogenase  D fructose producing (EC 1.1.1.14, 1.1.1.15), encoded by Sord.
- D-Fructose + Iinosine-5'-Triphosphate + 35.5864 prot_B4YB29 => D-Fructose 6-Phosphate + H+ + Inosine-5'-Diphosphate in the cytoplasm. Glycolysis / Glyconeogenesis EC:2.7.1.1, encoded by Hk1.
- D-Fructose + Iinosine-5'-Triphosphate + 0.000696546 prot_E9Q9M6 => D-Fructose 6-Phosphate + H+ + Inosine-5'-Diphosphate in the cytoplasm. Glycolysis / Glyconeogenesis EC:2.7.1.1, encoded by Hk2.
- D-Fructose + Iinosine-5'-Triphosphate + 0.00508517 prot_D3Z2E4 => D-Fructose 6-Phosphate + H+ + Inosine-5'-Diphosphate in the cytoplasm. Glycolysis / Glyconeogenesis EC:2.7.1.1, encoded by Hk3.
- Deoxyadenosine Triphosphate + D-Fructose + 35.5864 prot_B4YB29 => Deoxyadenosine Diphosphate + D-Fructose 6-Phosphate + H+ in the cytoplasm. Glycolysis / Glyconeogenesis EC:2.7.1.1, encoded by Hk1.
- Deoxyadenosine Triphosphate + D-Fructose + 0.000696546 prot_E9Q9M6 => Deoxyadenosine Diphosphate + D-Fructose 6-Phosphate + H+ in the cytoplasm. Glycolysis / Glyconeogenesis EC:2.7.1.1, encoded by Hk2.
- Deoxyadenosine Triphosphate + D-Fructose + 0.00508517 prot_D3Z2E4 => Deoxyadenosine Diphosphate + D-Fructose 6-Phosphate + H+ in the cytoplasm. Glycolysis / Glyconeogenesis EC:2.7.1.1, encoded by Hk3.
- D-Glucose + H+ + NADPH + 7.83465 prot_Q8CG76 => NADP+ + D-Sorbitol in the cytoplasm. D sorbitol reductase (EC 1.1.1.19, 1.1.1.2, 1.1.1.21, 1.1.1.72), encoded by Akr7a5.
- D-Glucose + H+ + NADPH + 0.379509 prot_Q3UJW9 => NADP+ + D-Sorbitol in the cytoplasm. D sorbitol reductase (EC 1.1.1.19, 1.1.1.2, 1.1.1.21, 1.1.1.72), encoded by Akr1a1.
- D-Glucose + H+ + NADPH + 0.0787743 prot_P45376 => NADP+ + D-Sorbitol in the cytoplasm. D sorbitol reductase (EC 1.1.1.19, 1.1.1.2, 1.1.1.21, 1.1.1.72), encoded by Akr1b1.

Genes: Fpgt, Tnni3k, Aldoa, Aldob, Aldoc, Fbp1, Pfkfb4, Pfkfb1, Pfkfb3, Pfkfb2, Fbp2, Fcsk, Gfus, Gmds, Hk1, Gck, Hk2, Hk3, Hkdc1, Khk, Gmppa, Gmppb, Mpi, Pmm1, Pgm2, Pmm2, Sord, Akr7a5, Akr1a1, Akr1b1, Pfkl